Nucleotide salvage pathway in Escherichia coli E1520
Subsystem of AGORA2 Escherichia coli E1520, a genome-scale metabolic model of Escherichia coli E1520, version 2.01. It holds 4 reactions and 6 genes.

1. Adenine Phosphoribosyltransferase, EC 2.4.2.7, 2.4.2.8
   Adenine + 5-Phospho-alpha-D-ribose 1-diphosphate → AMP + Diphosphate  (cytosol)
   Genes: WP_000127356.1 or ERCG_RS21300

2. Guanine Phosphoribosyltransferase, EC 2.4.2.22, 2.4.2.7, 2.4.2.8
   Guanine + 5-Phospho-alpha-D-ribose 1-diphosphate → GMP + Diphosphate  (cytosol)
   Genes: ERCG_RS05005 or ERCG_RS22305

3. Hypoxanthine Phosphoribosyltransferase (Hypoxanthine), EC 2.4.2.8
   Hypoxanthine + 5-Phospho-alpha-D-ribose 1-diphosphate → IMP + Diphosphate  (cytosol)
   Genes: ERCG_RS05005

4. uracil phosphoribosyltransferase, EC 2.4.2.9
   5-Phospho-alpha-D-ribose 1-diphosphate + uracil → Diphosphate + UMP  (cytosol)
   Genes: unknown gene and (WP_001295473.1 or ERCG_RS10975)